m9-EX_glyc_e5.0-deletion_crpContext_Model (extrevaro/e-merlin): Glycerophospholipid metabolism
Organism: Escherichia coli str. K-12 substr. MG1655
146 reactions and 20 genes.
The model file names no subsystems; reactions are grouped by the subsystem or pathway that their identifiers have in BiGG, VMH, KEGG or MetaCyc, so a group may be only a fragment of its pathway.

1. Aldose reductase (acetol)
   Acetol cytosol + H+ + NADH → (R)-Propane-1,2-diol + NAD+  (cytosol)
   Genes: gldA

2. Acylphosphatase (C12:0)
   Dodecanoly-phosphate (n-C12:0) + H2O → Dodecanoate (n-C12:0) + 2 H+ + Phosphate  (cytosol)
   Genes: yccX

3. 2-acyl-glycerophospho-ethanolamine acyltransferase (n-C12:0)
   2-Acyl-sn-glycero-3-phosphoethanolamine (n-C12:0) + ATP C10H12N5O13P3 + Dodecanoate (n-C12:0) → AMP C10H12N5O7P + Phosphatidylethanolamine (didodecanoyl, n-C12:0) + Diphosphate  (cytosol)
   Genes: aas

4. 2-acyl-glycerophospho-glycerol acyltransferase (n-C12:0)
   2-Acyl-sn-glycero-3-phosphoglycerol (n-C12:0) + ATP C10H12N5O13P3 + Dodecanoate (n-C12:0) → AMP C10H12N5O7P + Phosphatidylglycerol (didodecanoyl, n-C12:0) + Diphosphate  (cytosol)
   Genes: aas

5. Lysophospholipase L2 (acyltransferase, 2-acyl-glycerophosphoethanolamine, n-C12:0)
   2-Acyl-sn-glycero-3-phosphoethanolamine (n-C12:0) + Phosphatidylglycerol (didodecanoyl, n-C12:0) → Acyl phosphatidylglycerol (n-C12:0) + Sn-Glycero-3-phosphoethanolamine  (cytosol)
   Genes: pldB

6. Glycerophosphodiester phosphodiesterase (Glycerophosphoethanolamine), EC 3.1.4.2, 3.1.4.46
   Sn-Glycero-3-phosphoethanolamine + H2O → Ethanolamine + Glycerol 3-phosphate + H+  (cytosol)
   Genes: ugpQ

7. Acyl-phosphate:glycerol-3-phosphate acyltransferase (C12:0)
   Dodecanoly-phosphate (n-C12:0) + Glycerol 3-phosphate → 1-dodecanoyl-sn-glycerol 3-phosphate + H+ + Phosphate  (cytosol)
   Genes: plsY

8. Acyl-phosphate:glycerol-3-phosphate acyltransferase (C14:0)
   Glycerol 3-phosphate + Tetradecanoyl-phosphate (n-C14:0) → 1-tetradecanoyl-sn-glycerol 3-phosphate + H+ + Phosphate  (cytosol)
   Genes: plsY

9. Acyl-phosphate:glycerol-3-phosphate acyltransferase (C14:1)
   Glycerol 3-phosphate + Tetradecanoyl-phosphate (n-C14:1) → 1-tetradec-7-enoyl-sn-glycerol 3-phosphate + H+ + Phosphate  (cytosol)
   Genes: plsY

10. Acyl-phosphate:glycerol-3-phosphate acyltransferase (C16:0)
   Glycerol 3-phosphate + Hexadecanoyl-phosphate (n-C16:0) → 1-hexadecanoyl-sn-glycerol 3-phosphate + H+ + Phosphate  (cytosol)
   Genes: plsY

11. 1-hexadecanoyl-sn-glycerol 3-phosphate O-acyltransferase (n-C16:0), EC 2.3.1.51
   1-hexadecanoyl-sn-glycerol 3-phosphate + Palmitoyl-ACP (n-C16:0ACP) → Acyl carrier protein + 1,2-dihexadecanoyl-sn-glycerol 3-phosphate  (cytosol)
   Genes: plsC

12. CDP-diacylglycerol synthetase (n-C16:0), EC 2.7.7.41
   CTP C9H12N3O14P3 + H+ + 1,2-dihexadecanoyl-sn-glycerol 3-phosphate → CDP-1,2-dihexadecanoylglycerol + Diphosphate  (cytosol)
   Genes: cdsA

13. Phosphatidylglycerol synthase (n-C16:0), EC 2.7.8.5
   CDP-1,2-dihexadecanoylglycerol + Glycerol 3-phosphate → CMP C9H12N3O8P + H+ + Phosphatidylglycerophosphate (dihexadecanoyl, n-C16:0)  (cytosol)
   Genes: pgsA

14. Phosphatidylglycerol phosphate phosphatase (n-C16:0), EC 3.1.3.27
   H2O + Phosphatidylglycerophosphate (dihexadecanoyl, n-C16:0) → Phosphatidylglycerol (dihexadecanoyl, n-C16:0) + Phosphate  (cytosol)
   Genes: pgpA or pgpB

15. Lysophospholipase L2 (acyltransferase, 2-acyl-glycerophosphoethanolamine, n-C16:0)
   2-Acyl-sn-glycero-3-phosphoethanolamine (n-C16:0) + Phosphatidylglycerol (dihexadecanoyl, n-C16:0) → Acyl phosphatidylglycerol (n-C16:0) + Sn-Glycero-3-phosphoethanolamine  (cytosol)
   Genes: pldB

16. Lysophospholipase L2 (acyltransferase, 2-acyl-glycerophosphoglycerol, n-C16:0)
   2-Acyl-sn-glycero-3-phosphoglycerol (n-C16:0) + Phosphatidylglycerol (dihexadecanoyl, n-C16:0) → Acyl phosphatidylglycerol (n-C16:0) + Glycerophosphoglycerol  (cytosol)
   Genes: pldB

17. Glycerophosphodiester phosphodiesterase (Glycerophosphoglycerol), EC 3.1.4.46
   Glycerophosphoglycerol + H2O → Glycerol 3-phosphate + Glycerol + H+  (cytosol)
   Genes: ugpQ

18. Acyl-phosphate:glycerol-3-phosphate acyltransferase (C16:1)
   Glycerol 3-phosphate + Hexadecanoyl-phosphate (n-C16:1) → 1-hexadec-9-enoyl-sn-glycerol 3-phosphate + H+ + Phosphate  (cytosol)
   Genes: plsY

19. 1-hexadec-7-enoyl-sn-glycerol 3-phosphate O-acyltransferase (n-C16:1), EC 2.3.1.51
   1-hexadec-9-enoyl-sn-glycerol 3-phosphate + Cis-hexadec-9-enoyl-[acyl-carrier protein] (n-C16:1) → Acyl carrier protein + 1,2-dihexadec-9-enoyl-sn-glycerol 3-phosphate  (cytosol)
   Genes: plsC

20. CDP-diacylglycerol synthetase (n-C16:1), EC 2.7.7.41
   CTP C9H12N3O14P3 + H+ + 1,2-dihexadec-9-enoyl-sn-glycerol 3-phosphate → CDP-1,2-dihexadec-9-enoylglycerol + Diphosphate  (cytosol)
   Genes: cdsA

21. Phosphatidylglycerol synthase (n-C16:1), EC 2.7.8.5
   CDP-1,2-dihexadec-9-enoylglycerol + Glycerol 3-phosphate → CMP C9H12N3O8P + H+ + Phosphatidylglycerophosphate (dihexadec-9-enoyl, n-C16:1)  (cytosol)
   Genes: pgsA

22. Phosphatidylglycerol phosphate phosphatase (n-C16:1), EC 3.1.3.27
   H2O + Phosphatidylglycerophosphate (dihexadec-9-enoyl, n-C16:1) → Phosphatidylglycerol (dihexadec-9-enoyl, n-C16:1) + Phosphate  (cytosol)
   Genes: pgpA or pgpB

23. Cyclopropane fatty acid synthase (Phosphatidylglycerol, n-C16:0), EC 2.1.1.79
   2 S-Adenosyl-L-methionine + Phosphatidylglycerol (dihexadec-9-enoyl, n-C16:1) → 2 S-Adenosyl-L-homocysteine + Cyclopropane phosphatidylglycerol (dihexadec-9,10-cyclo-anoyl, n-C16:0 cyclo) + 2 H+  (cytosol)
   Genes: cfa

24. Lysophospholipase L2 (acyltransferase, 2-acyl-glycerophosphoethanolamine, n-C16:1)
   2-Acyl-sn-glycero-3-phosphoethanolamine (n-C16:1) + Phosphatidylglycerol (dihexadec-9-enoyl, n-C16:1) → Acyl phosphatidylglycerol (n-C16:1) + Sn-Glycero-3-phosphoethanolamine  (cytosol)
   Genes: pldB

25. Lysophospholipase L2 (acyltransferase, 2-acyl-glycerophosphoglycerol, n-C16:1)
   2-Acyl-sn-glycero-3-phosphoglycerol (n-C16:1) + Phosphatidylglycerol (dihexadec-9-enoyl, n-C16:1) → Acyl phosphatidylglycerol (n-C16:1) + Glycerophosphoglycerol  (cytosol)
   Genes: pldB

26. Phosphatidylserine syntase (n-C16:1), EC 2.7.8.8
   CDP-1,2-dihexadec-9-enoylglycerol + L-Serine → CMP C9H12N3O8P + H+ + Phosphatidylserine (dihexadec-9-enoyl, n-C16:1)  (cytosol)
   Genes: pssA

27. Phosphatidylserine decarboxylase (n-C16:1), EC 4.1.1.65
   H+ + Phosphatidylserine (dihexadec-9-enoyl, n-C16:1) → CO2 + Phosphatidylethanolamine (dihexadec-9enoyl, n-C16:1)  (cytosol)
   Genes: psd

28. Cyclopropane fatty acid synthase (Phosphatidylethanolamine, n-C16:0), EC 2.1.1.79
   2 S-Adenosyl-L-methionine + Phosphatidylethanolamine (dihexadec-9enoyl, n-C16:1) → 2 S-Adenosyl-L-homocysteine + Cyclopropane phosphatidylethanolamine (dihexadec-9,10-cyclo-anoyl, n-C16:0 cyclo) + 2 H+  (cytosol)
   Genes: cfa

29. Phosphatidate phosphatase (n-C16:1)
   H2O + 1,2-dihexadec-9-enoyl-sn-glycerol 3-phosphate → 1,2-Diacyl-sn-glycerol (dihexadec-9-enoyl, n-C16:1) + Phosphate  (cytosol)
   Genes: pgpB

30. Diacylglycerol kinase (n-C16:1)
   1,2-Diacyl-sn-glycerol (dihexadec-9-enoyl, n-C16:1) + ATP C10H12N5O13P3 → ADP C10H12N5O10P2 + H+ + 1,2-dihexadec-9-enoyl-sn-glycerol 3-phosphate  (cytosol)
   Genes: dgkA

31. Acyl-phosphate:glycerol-3-phosphate acyltransferase (C18:0)
   Glycerol 3-phosphate + Octadecanoyl-phosphate (n-C18:0) → 1-octadecanoyl-sn-glycerol 3-phosphate + H+ + Phosphate  (cytosol)
   Genes: plsY

32. Acyl-phosphate:glycerol-3-phosphate acyltransferase (C18:1)
   Glycerol 3-phosphate + Octadecanoyl-phosphate (n-C18:1) → 1-octadec-11-enoyl-sn-glycerol 3-phosphate + H+ + Phosphate  (cytosol)
   Genes: plsY

33. 1-octadec-7-enoyl-sn-glycerol 3-phosphate O-acyltransferase (n-C18:1), EC 2.3.1.51
   1-octadec-11-enoyl-sn-glycerol 3-phosphate + Cis-octadec-11-enoyl-[acyl-carrier protein] (n-C18:1) → Acyl carrier protein + 1,2-dioctadec-11-enoyl-sn-glycerol 3-phosphate  (cytosol)
   Genes: plsC

34. CDP-diacylglycerol synthetase (n-C18:1), EC 2.7.7.41
   CTP C9H12N3O14P3 + H+ + 1,2-dioctadec-11-enoyl-sn-glycerol 3-phosphate → CDP-1,2-dioctadec-11-enoylglycerol + Diphosphate  (cytosol)
   Genes: cdsA

35. Phosphatidylglycerol synthase (n-C18:1), EC 2.7.8.5
   CDP-1,2-dioctadec-11-enoylglycerol + Glycerol 3-phosphate → CMP C9H12N3O8P + H+ + Phosphatidylglycerophosphate (dioctadec-11-enoyl, n-C18:1)  (cytosol)
   Genes: pgsA

36. Phosphatidylglycerol phosphate phosphatase (n-C18:1), EC 3.1.3.27
   H2O + Phosphatidylglycerophosphate (dioctadec-11-enoyl, n-C18:1) → Phosphatidylglycerol (dioctadec-11-enoyl, n-C18:1) + Phosphate  (cytosol)
   Genes: pgpA or pgpB

37. Cyclopropane fatty acid synthase (Phosphatidylglycerol, n-C18:0), EC 2.1.1.79
   2 S-Adenosyl-L-methionine + Phosphatidylglycerol (dioctadec-11-enoyl, n-C18:1) → 2 S-Adenosyl-L-homocysteine + Cyclopropane phosphatidylglycerol (dioctadec-11,12-cyclo-anoyl, n-C18:0 cyclo) + 2 H+  (cytosol)
   Genes: cfa

38. Lysophospholipase L2 (acyltransferase, 2-acyl-glycerophosphoethanolamine, n-C18:1)
   2-Acyl-sn-glycero-3-phosphoethanolamine (n-C18:1) + Phosphatidylglycerol (dioctadec-11-enoyl, n-C18:1) → Acyl phosphatidylglycerol (n-C18:1) + Sn-Glycero-3-phosphoethanolamine  (cytosol)
   Genes: pldB

39. Lysophospholipase L2 (acyltransferase, 2-acyl-glycerophosphoglycerol, n-C18:1)
   2-Acyl-sn-glycero-3-phosphoglycerol (n-C18:1) + Phosphatidylglycerol (dioctadec-11-enoyl, n-C18:1) → Acyl phosphatidylglycerol (n-C18:1) + Glycerophosphoglycerol  (cytosol)
   Genes: pldB

40. Phosphatidylserine syntase (n-C18:1), EC 2.7.8.8
   CDP-1,2-dioctadec-11-enoylglycerol + L-Serine → CMP C9H12N3O8P + H+ + Phosphatidylserine (dioctadec-11-enoyl, n-C18:1)  (cytosol)
   Genes: pssA

41. Phosphatidylserine decarboxylase (n-C18:1), EC 4.1.1.65
   H+ + Phosphatidylserine (dioctadec-11-enoyl, n-C18:1) → CO2 + Phosphatidylethanolamine (dioctadec-11-enoyl, n-C18:1)  (cytosol)
   Genes: psd

42. Cyclopropane fatty acid synthase (Phosphatidylethanolamine, n-C18:0), EC 2.1.1.79
   2 S-Adenosyl-L-methionine + Phosphatidylethanolamine (dioctadec-11-enoyl, n-C18:1) → 2 S-Adenosyl-L-homocysteine + Cyclopropane phosphatidylethanolamine (dioctadec-11,12-cyclo-anoyl, n-C18:0 cyclo) + 2 H+  (cytosol)
   Genes: cfa

43. Phosphatidate phosphatase (n-C18:1)
   H2O + 1,2-dioctadec-11-enoyl-sn-glycerol 3-phosphate → 1,2-Diacyl-sn-glycerol (dioctadec-11-enoyl, n-C18:1) + Phosphate  (cytosol)
   Genes: pgpB

44. Diacylglycerol kinase (n-C18:1)
   1,2-Diacyl-sn-glycerol (dioctadec-11-enoyl, n-C18:1) + ATP C10H12N5O13P3 → ADP C10H12N5O10P2 + H+ + 1,2-dioctadec-11-enoyl-sn-glycerol 3-phosphate  (cytosol)
   Genes: dgkA

45. Glycerol-3-phosphate acyltransferase (C16:0), EC 2.3.1.15
   Glycerol 3-phosphate + Palmitoyl-ACP (n-C16:0ACP) → 1-hexadecanoyl-sn-glycerol 3-phosphate + Acyl carrier protein  (cytosol)
   Genes: acpP and plsB

46. Glycerol-3-phosphate acyltransferase (C16:1), EC 2.3.1.15
   Glycerol 3-phosphate + Cis-hexadec-9-enoyl-[acyl-carrier protein] (n-C16:1) → 1-hexadec-9-enoyl-sn-glycerol 3-phosphate + Acyl carrier protein  (cytosol)
   Genes: acpP and plsB

47. Glycerol-3-phosphate acyltransferase (C18:1), EC 2.3.1.15
   Glycerol 3-phosphate + Cis-octadec-11-enoyl-[acyl-carrier protein] (n-C18:1) → 1-octadec-11-enoyl-sn-glycerol 3-phosphate + Acyl carrier protein  (cytosol)
   Genes: acpP and plsB

48. Phosphatidylserine syntase (n-C16:0), EC 2.7.8.8
   CDP-1,2-dihexadecanoylglycerol + L-Serine → CMP C9H12N3O8P + H+ + Phosphatidylserine (dihexadecanoyl, n-C16:0)  (cytosol)
   Genes: pssA

49. Phosphatidylserine decarboxylase (n-C16:0), EC 4.1.1.65
   H+ + Phosphatidylserine (dihexadecanoyl, n-C16:0) → CO2 + Phosphatidylethanolamine (dihexadecanoyl, n-C16:0)  (cytosol)
   Genes: psd

50. Phosphatidate phosphatase (n-C16:0), EC 3.1.3.4
   H2O + 1,2-dihexadecanoyl-sn-glycerol 3-phosphate → 1,2-Diacyl-sn-glycerol (dihexadecanoyl, n-C16:0) + Phosphate  (cytosol)
   Genes: pgpB

51. Diacylglycerol kinase (n-C16:0), EC 2.7.1.107
   1,2-Diacyl-sn-glycerol (dihexadecanoyl, n-C16:0) + ATP C10H12N5O13P3 → ADP C10H12N5O10P2 + H+ + 1,2-dihexadecanoyl-sn-glycerol 3-phosphate  (cytosol)
   Genes: dgkA

52. Lysophospholipase L2 (acyltransferase, 2-acyl-glycerophosphoglycerol, n-C12:0)
   2-Acyl-sn-glycero-3-phosphoglycerol (n-C12:0) + Phosphatidylglycerol (didodecanoyl, n-C12:0) → Acyl phosphatidylglycerol (n-C12:0) + Glycerophosphoglycerol  (cytosol)
   Genes: pldB

53. Acylphosphatase (C14:0)
   H2O + Tetradecanoyl-phosphate (n-C14:0) → 2 H+ + Phosphate + Tetradecanoate (n-C14:0)  (cytosol)
   Genes: yccX

54. 2-acyl-glycerophospho-ethanolamine acyltransferase (n-C14:0)
   2-Acyl-sn-glycero-3-phosphoethanolamine (n-C14:0) + ATP C10H12N5O13P3 + Tetradecanoate (n-C14:0) → AMP C10H12N5O7P + Phosphatidylethanolamine (ditetradecanoyl, n-C14:0) + Diphosphate  (cytosol)
   Genes: aas

55. 2-acyl-glycerophospho-glycerol acyltransferase (n-C14:0)
   2-Acyl-sn-glycero-3-phosphoglycerol (n-C14:0) + ATP C10H12N5O13P3 + Tetradecanoate (n-C14:0) → AMP C10H12N5O7P + Phosphatidylglycerol (ditetradecanoyl, n-C14:0) + Diphosphate  (cytosol)
   Genes: aas

56. Lysophospholipase L2 (acyltransferase, 2-acyl-glycerophosphoethanolamine, n-C14:0)
   2-Acyl-sn-glycero-3-phosphoethanolamine (n-C14:0) + Phosphatidylglycerol (ditetradecanoyl, n-C14:0) → Acyl phosphatidylglycerol (n-C14:0) + Sn-Glycero-3-phosphoethanolamine  (cytosol)
   Genes: pldB

57. Lysophospholipase L2 (acyltransferase, 2-acyl-glycerophosphoglycerol, n-C14:0)
   2-Acyl-sn-glycero-3-phosphoglycerol (n-C14:0) + Phosphatidylglycerol (ditetradecanoyl, n-C14:0) → Acyl phosphatidylglycerol (n-C14:0) + Glycerophosphoglycerol  (cytosol)
   Genes: pldB

58. Acylphosphatase (C14:1)
   H2O + Tetradecanoyl-phosphate (n-C14:1) → 2 H+ + Phosphate + Tetradecenoate (n-C14:1)  (cytosol)
   Genes: yccX

59. 2-acyl-glycerophospho-ethanolamine acyltransferase (n-C14:1)
   2-Acyl-sn-glycero-3-phosphoethanolamine (n-C14:1) + ATP C10H12N5O13P3 + Tetradecenoate (n-C14:1) → AMP C10H12N5O7P + Phosphatidylethanolamine (ditetradec-7-enoyl, n-C14:1) + Diphosphate  (cytosol)
   Genes: aas

60. 2-acyl-glycerophospho-glycerol acyltransferase (n-C14:1)
   2-Acyl-sn-glycero-3-phosphoglycerol (n-C14:1) + ATP C10H12N5O13P3 + Tetradecenoate (n-C14:1) → AMP C10H12N5O7P + Phosphatidylglycerol (ditetradec-7-enoyl, n-C14:1) + Diphosphate  (cytosol)
   Genes: aas

61. Lysophospholipase L2 (acyltransferase, 2-acyl-glycerophosphoethanolamine, n-C14:1)
   2-Acyl-sn-glycero-3-phosphoethanolamine (n-C14:1) + Phosphatidylglycerol (ditetradec-7-enoyl, n-C14:1) → Acyl phosphatidylglycerol (n-C14:1) + Sn-Glycero-3-phosphoethanolamine  (cytosol)
   Genes: pldB

62. Lysophospholipase L2 (acyltransferase, 2-acyl-glycerophosphoglycerol, n-C14:1)
   2-Acyl-sn-glycero-3-phosphoglycerol (n-C14:1) + Phosphatidylglycerol (ditetradec-7-enoyl, n-C14:1) → Acyl phosphatidylglycerol (n-C14:1) + Glycerophosphoglycerol  (cytosol)
   Genes: pldB

63. Acylphosphatase (C16:0)
   H2O + Hexadecanoyl-phosphate (n-C16:0) → 2 H+ + Hexadecanoate (n-C16:0) + Phosphate  (cytosol)
   Genes: yccX

64. 2-acyl-glycerophospho-ethanolamine acyltransferase (n-C16:0), EC 2.3.1.40
   2-Acyl-sn-glycero-3-phosphoethanolamine (n-C16:0) + ATP C10H12N5O13P3 + Hexadecanoate (n-C16:0) → AMP C10H12N5O7P + Phosphatidylethanolamine (dihexadecanoyl, n-C16:0) + Diphosphate  (cytosol)
   Genes: aas

65. 2-acyl-glycerophospho-glycerol acyltransferase (n-C16:0)
   2-Acyl-sn-glycero-3-phosphoglycerol (n-C16:0) + ATP C10H12N5O13P3 + Hexadecanoate (n-C16:0) → AMP C10H12N5O7P + Phosphatidylglycerol (dihexadecanoyl, n-C16:0) + Diphosphate  (cytosol)
   Genes: aas

66. Acylphosphatase (C16:1)
   H2O + Hexadecanoyl-phosphate (n-C16:1) → 2 H+ + Hexadecenoate (n-C16:1) + Phosphate  (cytosol)
   Genes: yccX

67. 2-acyl-glycerophospho-ethanolamine acyltransferase (n-C16:1)
   2-Acyl-sn-glycero-3-phosphoethanolamine (n-C16:1) + ATP C10H12N5O13P3 + Hexadecenoate (n-C16:1) → AMP C10H12N5O7P + Phosphatidylethanolamine (dihexadec-9enoyl, n-C16:1) + Diphosphate  (cytosol)
   Genes: aas

68. 2-acyl-glycerophospho-glycerol acyltransferase (n-C16:1)
   2-Acyl-sn-glycero-3-phosphoglycerol (n-C16:1) + ATP C10H12N5O13P3 + Hexadecenoate (n-C16:1) → AMP C10H12N5O7P + Phosphatidylglycerol (dihexadec-9-enoyl, n-C16:1) + Diphosphate  (cytosol)
   Genes: aas

69. Acylphosphatase (C18:0)
   H2O + Octadecanoyl-phosphate (n-C18:0) → 2 H+ + Octadecanoate (n-C18:0) + Phosphate  (cytosol)
   Genes: yccX

70. 2-acyl-glycerophospho-ethanolamine acyltransferase (n-C18:0), EC 2.3.1.40
   2-Acyl-sn-glycero-3-phosphoethanolamine (n-C18:0) + ATP C10H12N5O13P3 + Octadecanoate (n-C18:0) → AMP C10H12N5O7P + Phosphatidylethanolamine (dioctadecanoyl, n-C18:0) + Diphosphate  (cytosol)
   Genes: aas

71. 2-acyl-glycerophospho-glycerol acyltransferase (n-C18:0)
   2-Acyl-sn-glycero-3-phosphoglycerol (n-C18:0) + ATP C10H12N5O13P3 + Octadecanoate (n-C18:0) → AMP C10H12N5O7P + Phosphatidylglycerol (dioctadecanoyl, n-C18:0) + Diphosphate  (cytosol)
   Genes: aas

72. Lysophospholipase L2 (acyltransferase, 2-acyl-glycerophosphoethanolamine, n-C18:0)
   2-Acyl-sn-glycero-3-phosphoethanolamine (n-C18:0) + Phosphatidylglycerol (dioctadecanoyl, n-C18:0) → Acyl phosphatidylglycerol (n-C18:0) + Sn-Glycero-3-phosphoethanolamine  (cytosol)
   Genes: pldB

73. Lysophospholipase L2 (acyltransferase, 2-acyl-glycerophosphoglycerol, n-C18:0)
   2-Acyl-sn-glycero-3-phosphoglycerol (n-C18:0) + Phosphatidylglycerol (dioctadecanoyl, n-C18:0) → Acyl phosphatidylglycerol (n-C18:0) + Glycerophosphoglycerol  (cytosol)
   Genes: pldB

74. Acylphosphatase (C18:1)
   H2O + Octadecanoyl-phosphate (n-C18:1) → 2 H+ + Octadecenoate (n-C18:1) + Phosphate  (cytosol)
   Genes: yccX

75. 2-acyl-glycerophospho-ethanolamine acyltransferase (n-C18:1)
   2-Acyl-sn-glycero-3-phosphoethanolamine (n-C18:1) + ATP C10H12N5O13P3 + Octadecenoate (n-C18:1) → AMP C10H12N5O7P + Phosphatidylethanolamine (dioctadec-11-enoyl, n-C18:1) + Diphosphate  (cytosol)
   Genes: aas

76. 2-acyl-glycerophospho-glycerol acyltransferase (n-C18:1)
   2-Acyl-sn-glycero-3-phosphoglycerol (n-C18:1) + ATP C10H12N5O13P3 + Octadecenoate (n-C18:1) → AMP C10H12N5O7P + Phosphatidylglycerol (dioctadec-11-enoyl, n-C18:1) + Diphosphate  (cytosol)
   Genes: aas

77. Glycerophosphodiester phosphodiesterase (Glycerophosphocholine), EC 3.1.4.2, 3.1.4.46
   Sn-Glycero-3-phosphocholine + H2O → Choline C5H14NO + Glycerol 3-phosphate + H+  (cytosol)
   Genes: ugpQ

78. Glycerophosphodiester phosphodiesterase (Glycerophosphocholine), EC 3.1.4.2, 3.1.4.46
   Sn-Glycero-3-phosphocholine + H2O → Choline C5H14NO + Glycerol 3-phosphate + H+  (periplasm)
   Genes: glpQ

79. Glycerophosphodiester phosphodiesterase (Glycerophosphoethanolamine), EC 3.1.4.2, 3.1.4.46
   Sn-Glycero-3-phosphoethanolamine + H2O → Ethanolamine + Glycerol 3-phosphate + H+  (periplasm)
   Genes: glpQ

80. Glycerophosphodiester phosphodiesterase (Glycerophosphoserine), EC 3.1.4.46
   Glycerophosphoserine + H2O → Glycerol 3-phosphate + H+ + L-Serine  (cytosol)
   Genes: ugpQ

81. Phosphatidylserine syntase (n-C12:0), EC 2.7.8.8
   CDP-1,2-didodecanoylglycerol + L-Serine → CMP C9H12N3O8P + H+ + Phosphatidylserine (didodecanoyl, n-C12:0)  (cytosol)
   Genes: pssA

82. Phosphatidylserine decarboxylase (n-C12:0), EC 4.1.1.65
   H+ + Phosphatidylserine (didodecanoyl, n-C12:0) → CO2 + Phosphatidylethanolamine (didodecanoyl, n-C12:0)  (cytosol)
   Genes: psd

83. Phosphatidylserine syntase (n-C14:0)
   CDP-1,2-ditetradecanoylglycerol + L-Serine → CMP C9H12N3O8P + H+ + Phosphatidylserine (ditetradecanoyl, n-C14:0)  (cytosol)
   Genes: pssA

84. Phosphatidylserine decarboxylase (n-C14:0)
   H+ + Phosphatidylserine (ditetradecanoyl, n-C14:0) → CO2 + Phosphatidylethanolamine (ditetradecanoyl, n-C14:0)  (cytosol)
   Genes: psd

85. Phosphatidylserine syntase (n-C14:1)
   CDP-1,2-ditetradec-7-enoylglycerol + L-Serine → CMP C9H12N3O8P + H+ + Phosphatidylserine (ditetradec-7-enoyl, n-C14:1)  (cytosol)
   Genes: pssA

86. Phosphatidylserine decarboxylase (n-C14:1)
   H+ + Phosphatidylserine (ditetradec-7-enoyl, n-C14:1) → CO2 + Phosphatidylethanolamine (ditetradec-7-enoyl, n-C14:1)  (cytosol)
   Genes: psd

87. Phosphatidylserine syntase (n-C18:0), EC 2.7.8.8
   CDP-1,2-dioctadecanoylglycerol + L-Serine → CMP C9H12N3O8P + H+ + Phosphatidylserine (dioctadecanoyl, n-C18:0)  (cytosol)
   Genes: pssA

88. Phosphatidylserine decarboxylase (n-C18:0), EC 4.1.1.65
   H+ + Phosphatidylserine (dioctadecanoyl, n-C18:0) → CO2 + Phosphatidylethanolamine (dioctadecanoyl, n-C18:0)  (cytosol)
   Genes: psd

89. Glycerophosphodiester phosphodiesterase (Glycerophosphoserine), EC 3.1.4.46
   Glycerophosphoserine + H2O → Glycerol 3-phosphate + H+ + L-Serine  (periplasm)
   Genes: glpQ

90. Glycerophosphodiester phosphodiesterase (Glycerophosphoglycerol), EC 3.1.4.46
   Glycerophosphoglycerol + H2O → Glycerol 3-phosphate + Glycerol + H+  (periplasm)
   Genes: glpQ

91. Cardiolipin synthase (periplasmic, n-C12:0)
   2 Phosphatidylglycerol (didodecanoyl, n-C12:0) ⇌ Cardiolipin (tetradodecanoyl, n-C12:0) + Glycerol  (periplasm)
   Genes: clsB or clsA

92. Cardiolipin synthase (periplasmic, n-C14:0)
   2 Phosphatidylglycerol (ditetradecanoyl, n-C14:0) ⇌ Cardiolipin (tetratetradecanoyl, n-C14:0) + Glycerol  (periplasm)
   Genes: clsB or clsA

93. Cardiolipin synthase (periplasmic, n-C14:1)
   2 Phosphatidylglycerol (ditetradec-7-enoyl, n-C14:1) ⇌ Cardiolipin (tetratetradec-7-enoyl, n-C14:1) + Glycerol  (periplasm)
   Genes: clsB or clsA

94. Cardiolipin synthase (periplasmic, n-C16:0)
   2 Phosphatidylglycerol (dihexadecanoyl, n-C16:0) ⇌ Cardiolipin (tetrahexadecanoyl, n-C16:0) + Glycerol  (periplasm)
   Genes: clsB or clsA

95. Cardiolipin synthase (periplasmic, n-C16:1)
   2 Phosphatidylglycerol (dihexadec-9-enoyl, n-C16:1) ⇌ Cardiolipin (tetrahexadec-9-enoyl, n-C16:1) + Glycerol  (periplasm)
   Genes: clsB or clsA

96. Cardiolipin synthase (periplasmic, n-C18:0)
   2 Phosphatidylglycerol (dioctadecanoyl, n-C18:0) ⇌ Cardiolipin (tetraoctadecanoyl, n-C18:0) + Glycerol  (periplasm)
   Genes: clsB or clsA

97. Cardiolipin synthase (periplasmic, n-C18:1)
   2 Phosphatidylglycerol (dioctadec-11-enoyl, n-C18:1) ⇌ Cardiolipin (tetraoctadec-11-enoyl, n-C18:1) + Glycerol  (periplasm)
   Genes: clsB or clsA

98. Glycerophosphodiester phosphodiesterase (Glycerophosphoinositol), EC 3.1.4.44
   Sn-Glycero-3-phospho-1-inositol + H2O → Glycerol 3-phosphate + H+ + Myo-Inositol  (cytosol)
   Genes: ugpQ

99. Glycerophosphodiester phosphodiesterase (Glycerophosphoinositol), EC 3.1.4.44
   Sn-Glycero-3-phospho-1-inositol + H2O → Glycerol 3-phosphate + H+ + Myo-Inositol  (periplasm)
   Genes: glpQ

100. Lysophospholipase L2 (2-acylglycerophosphotidate, n-C12:0), EC 3.1.1.5
   2-dodecanoyl-sn-glycerol 3-phosphate + H2O → Dodecanoate (n-C12:0) + Glycerol 3-phosphate + 2 H+  (cytosol)
   Genes: pldB

101. Lysophospholipase L2 (2-acylglycerophosphotidate, n-C14:0), EC 3.1.1.5
   2-tetradecanoyl-sn-glycerol 3-phosphate + H2O → Glycerol 3-phosphate + 2 H+ + Tetradecanoate (n-C14:0)  (cytosol)
   Genes: pldB

102. Lysophospholipase L2 (2-acylglycerophosphotidate, n-C14:1), EC 3.1.1.5
   2-tetradec-7-enoyl-sn-glycerol 3-phosphate + H2O → Glycerol 3-phosphate + 2 H+ + Tetradecenoate (n-C14:1)  (cytosol)
   Genes: pldB

103. Lysophospholipase L2 (2-acylglycerophosphotidate, n-C16:0), EC 3.1.1.5
   2-hexadecanoyl-sn-glycerol 3-phosphate + H2O → Glycerol 3-phosphate + 2 H+ + Hexadecanoate (n-C16:0)  (cytosol)
   Genes: pldB

104. Lysophospholipase L2 (2-acylglycerophosphotidate, n-C16:1)
   2-hexadec-9-enoyl-sn-glycerol 3-phosphate + H2O → Glycerol 3-phosphate + 2 H+ + Hexadecenoate (n-C16:1)  (cytosol)
   Genes: pldB

105. Lysophospholipase L2 (2-acylglycerophosphotidate, n-C18:0), EC 3.1.1.5
   2-octadecanoyl-sn-glycerol 3-phosphate + H2O → Glycerol 3-phosphate + 2 H+ + Octadecanoate (n-C18:0)  (cytosol)
   Genes: pldB

106. Lysophospholipase L2 (2-acylglycerophosphotidate, n-C18:1)
   2-octadec-11-enoyl-sn-glycerol 3-phosphate + H2O → Glycerol 3-phosphate + 2 H+ + Octadecenoate (n-C18:1)  (cytosol)
   Genes: pldB

107. Lysophospholipase L2 (2-acylglycerophosphoethanolamine, n-C12:0)
   2-Acyl-sn-glycero-3-phosphoethanolamine (n-C12:0) + H2O → Dodecanoate (n-C12:0) + Sn-Glycero-3-phosphoethanolamine + H+  (cytosol)
   Genes: pldB

108. Lysophospholipase L2 (2-acylglycerophosphoethanolamine, n-C14:0)
   2-Acyl-sn-glycero-3-phosphoethanolamine (n-C14:0) + H2O → Sn-Glycero-3-phosphoethanolamine + H+ + Tetradecanoate (n-C14:0)  (cytosol)
   Genes: pldB

109. Lysophospholipase L2 (2-acylglycerophosphoethanolamine, n-C14:1)
   2-Acyl-sn-glycero-3-phosphoethanolamine (n-C14:1) + H2O → Sn-Glycero-3-phosphoethanolamine + H+ + Tetradecenoate (n-C14:1)  (cytosol)
   Genes: pldB

110. Phosphatidate phosphatase (periplasmic, n-C12:0)
   H2O + 1,2-didodecanoyl-sn-glycerol 3-phosphate → 1,2-Diacyl-sn-glycerol (didodecanoyl, n-C12:0) + Phosphate  (periplasm)
   Genes: pgpB

111. Phosphatidate phosphatase (periplasmic, n-C14:0)
   H2O + 1,2-ditetradecanoyl-sn-glycerol 3-phosphate → 1,2-Diacyl-sn-glycerol (ditetradecanoyl, n-C14:0) + Phosphate  (periplasm)
   Genes: pgpB

112. Lysophospholipase L2 (2-acylglycerophosphoethanolamine, n-C16:0), EC 3.1.1.5
   2-Acyl-sn-glycero-3-phosphoethanolamine (n-C16:0) + H2O → Sn-Glycero-3-phosphoethanolamine + H+ + Hexadecanoate (n-C16:0)  (cytosol)
   Genes: pldB

113. Phosphatidate phosphatase (periplasmic, n-C14:1)
   H2O + 1,2-ditetradec-7-enoyl-sn-glycerol 3-phosphate → 1,2-Diacyl-sn-glycerol (ditetradec-7-enoyl, n-C14:1) + Phosphate  (periplasm)
   Genes: pgpB

114. Lysophospholipase L2 (2-acylglycerophosphoethanolamine, n-C16:1)
   2-Acyl-sn-glycero-3-phosphoethanolamine (n-C16:1) + H2O → Sn-Glycero-3-phosphoethanolamine + H+ + Hexadecenoate (n-C16:1)  (cytosol)
   Genes: pldB

115. Phosphatidate phosphatase (periplasmic, n-C16:0), EC 3.1.3.4
   H2O + 1,2-dihexadecanoyl-sn-glycerol 3-phosphate → 1,2-Diacyl-sn-glycerol (dihexadecanoyl, n-C16:0) + Phosphate  (periplasm)
   Genes: pgpB

116. Lysophospholipase L2 (2-acylglycerophosphoethanolamine, n-C18:0), EC 3.1.1.5
   2-Acyl-sn-glycero-3-phosphoethanolamine (n-C18:0) + H2O → Sn-Glycero-3-phosphoethanolamine + H+ + Octadecanoate (n-C18:0)  (cytosol)
   Genes: pldB

117. Phosphatidate phosphatase (periplasmic, n-C16:1)
   H2O + 1,2-dihexadec-9-enoyl-sn-glycerol 3-phosphate → 1,2-Diacyl-sn-glycerol (dihexadec-9-enoyl, n-C16:1) + Phosphate  (periplasm)
   Genes: pgpB

118. Phosphatidate phosphatase (periplasmic, n-C18:0)
   H2O + 1,2-dioctadecanoyl-sn-glycerol 3-phosphate → 1,2-Diacyl-sn-glycerol (dioctadecanoyl, n-C18:0) + Phosphate  (periplasm)
   Genes: pgpB

119. Phosphatidate phosphatase (periplasmic, n-C18:1)
   H2O + 1,2-dioctadec-11-enoyl-sn-glycerol 3-phosphate → 1,2-Diacyl-sn-glycerol (dioctadec-11-enoyl, n-C18:1) + Phosphate  (periplasm)
   Genes: pgpB

120. Lysophospholipase L2 (2-acylglycerophosphoethanolamine, n-C18:1)
   2-Acyl-sn-glycero-3-phosphoethanolamine (n-C18:1) + H2O → Sn-Glycero-3-phosphoethanolamine + H+ + Octadecenoate (n-C18:1)  (cytosol)
   Genes: pldB

121. Lysophospholipase L2 (2-acylglycerophosphoglycerol, n-C12:0)
   2-Acyl-sn-glycero-3-phosphoglycerol (n-C12:0) + H2O → Dodecanoate (n-C12:0) + Glycerophosphoglycerol + H+  (cytosol)
   Genes: pldB

122. Lysophospholipase L2 (2-acylglycerophosphoglycerol, n-C14:0)
   2-Acyl-sn-glycero-3-phosphoglycerol (n-C14:0) + H2O → Glycerophosphoglycerol + H+ + Tetradecanoate (n-C14:0)  (cytosol)
   Genes: pldB

123. Lysophospholipase L2 (2-acylglycerophosphoglycerol, n-C14:1)
   2-Acyl-sn-glycero-3-phosphoglycerol (n-C14:1) + H2O → Glycerophosphoglycerol + H+ + Tetradecenoate (n-C14:1)  (cytosol)
   Genes: pldB

124. Lysophospholipase L2 (2-acylglycerophosphoglycerol, n-C16:0)
   2-Acyl-sn-glycero-3-phosphoglycerol (n-C16:0) + H2O → Glycerophosphoglycerol + H+ + Hexadecanoate (n-C16:0)  (cytosol)
   Genes: pldB

125. Lysophospholipase L2 (2-acylglycerophosphoglycerol, n-C16:1)
   2-Acyl-sn-glycero-3-phosphoglycerol (n-C16:1) + H2O → Glycerophosphoglycerol + H+ + Hexadecenoate (n-C16:1)  (cytosol)
   Genes: pldB

126. Lysophospholipase L2 (2-acylglycerophosphoglycerol, n-C18:0)
   2-Acyl-sn-glycero-3-phosphoglycerol (n-C18:0) + H2O → Glycerophosphoglycerol + H+ + Octadecanoate (n-C18:0)  (cytosol)
   Genes: pldB

127. Lysophospholipase L2 (2-acylglycerophosphoglycerol, n-C18:1)
   2-Acyl-sn-glycero-3-phosphoglycerol (n-C18:1) + H2O → Glycerophosphoglycerol + H+ + Octadecenoate (n-C18:1)  (cytosol)
   Genes: pldB

128. Phosphatidylglycerol phosphate phosphatase (n-C14:0), EC 3.1.3.27
   H2O + Phosphatidylglycerophosphate (didodecanoyl, n-C12:0) → Phosphatidylglycerol (didodecanoyl, n-C12:0) + Phosphate  (cytosol)
   Genes: pgpA or pgpB

129. Phosphatidylglycerol phosphate phosphatase (periplasm, n-C14:0), EC 3.1.3.27
   H2O + Phosphatidylglycerophosphate (didodecanoyl, n-C12:0) → Phosphatidylglycerol (didodecanoyl, n-C12:0) + Phosphate  (periplasm)
   Genes: pgpA or pgpB

130. Phosphatidylglycerol phosphate phosphatase (n-C14:0)
   H2O + Phosphatidylglycerophosphate (ditetradecanoyl, n-C14:0) → Phosphatidylglycerol (ditetradecanoyl, n-C14:0) + Phosphate  (cytosol)
   Genes: pgpA or pgpB

131. Phosphatidylglycerol phosphate phosphatase (periplasm, n-C14:0)
   H2O + Phosphatidylglycerophosphate (ditetradecanoyl, n-C14:0) → Phosphatidylglycerol (ditetradecanoyl, n-C14:0) + Phosphate  (periplasm)
   Genes: pgpA or pgpB

132. Phosphatidylglycerol phosphate phosphatase (n-C14:1)
   H2O + Phosphatidylglycerophosphate (ditetradec-7-enoyl, n-C14:1) → Phosphatidylglycerol (ditetradec-7-enoyl, n-C14:1) + Phosphate  (cytosol)
   Genes: pgpA or pgpB

133. Phosphatidylglycerol phosphate phosphatase (periplasm, n-C14:1)
   H2O + Phosphatidylglycerophosphate (ditetradec-7-enoyl, n-C14:1) → Phosphatidylglycerol (ditetradec-7-enoyl, n-C14:1) + Phosphate  (periplasm)
   Genes: pgpA or pgpB

134. Phosphatidylglycerol phosphate phosphatase (periplasm, n-C16:0), EC 3.1.3.27
   H2O + Phosphatidylglycerophosphate (dihexadecanoyl, n-C16:0) → Phosphatidylglycerol (dihexadecanoyl, n-C16:0) + Phosphate  (periplasm)
   Genes: pgpA or pgpB

135. Phosphatidylglycerol phosphate phosphatase (periplasm, n-C16:1), EC 3.1.3.27
   H2O + Phosphatidylglycerophosphate (dihexadec-9-enoyl, n-C16:1) → Phosphatidylglycerol (dihexadec-9-enoyl, n-C16:1) + Phosphate  (periplasm)
   Genes: pgpA or pgpB

136. Phosphatidylglycerol phosphate phosphatase (n-C18:0), EC 3.1.3.27
   H2O + Phosphatidylglycerophosphate (dioctadecanoyl, n-C18:0) → Phosphatidylglycerol (dioctadecanoyl, n-C18:0) + Phosphate  (cytosol)
   Genes: pgpA or pgpB

137. Phosphatidylglycerol phosphate phosphatase (periplasm, n-C18:0), EC 3.1.3.27
   H2O + Phosphatidylglycerophosphate (dioctadecanoyl, n-C18:0) → Phosphatidylglycerol (dioctadecanoyl, n-C18:0) + Phosphate  (periplasm)
   Genes: pgpA or pgpB

138. Phosphatidylglycerol phosphate phosphatase (periplasm, n-C18:1), EC 3.1.3.27
   H2O + Phosphatidylglycerophosphate (dioctadec-11-enoyl, n-C18:1) → Phosphatidylglycerol (dioctadec-11-enoyl, n-C18:1) + Phosphate  (periplasm)
   Genes: pgpA or pgpB

139. Diacylglycerol kinase (n-C12:0)
   1,2-Diacyl-sn-glycerol (didodecanoyl, n-C12:0) + ATP C10H12N5O13P3 → ADP C10H12N5O10P2 + H+ + 1,2-didodecanoyl-sn-glycerol 3-phosphate  (cytosol)
   Genes: dgkA

140. Phosphatidate phosphatase (n-C12:0)
   H2O + 1,2-didodecanoyl-sn-glycerol 3-phosphate → 1,2-Diacyl-sn-glycerol (didodecanoyl, n-C12:0) + Phosphate  (cytosol)
   Genes: pgpB

141. Diacylglycerol kinase (n-C14:0)
   1,2-Diacyl-sn-glycerol (ditetradecanoyl, n-C14:0) + ATP C10H12N5O13P3 → ADP C10H12N5O10P2 + H+ + 1,2-ditetradecanoyl-sn-glycerol 3-phosphate  (cytosol)
   Genes: dgkA

142. Phosphatidate phosphatase (n-C14:0)
   H2O + 1,2-ditetradecanoyl-sn-glycerol 3-phosphate → 1,2-Diacyl-sn-glycerol (ditetradecanoyl, n-C14:0) + Phosphate  (cytosol)
   Genes: pgpB

143. Diacylglycerol kinase (n-C14:1)
   1,2-Diacyl-sn-glycerol (ditetradec-7-enoyl, n-C14:1) + ATP C10H12N5O13P3 → ADP C10H12N5O10P2 + H+ + 1,2-ditetradec-7-enoyl-sn-glycerol 3-phosphate  (cytosol)
   Genes: dgkA

144. Phosphatidate phosphatase (n-C14:1)
   H2O + 1,2-ditetradec-7-enoyl-sn-glycerol 3-phosphate → 1,2-Diacyl-sn-glycerol (ditetradec-7-enoyl, n-C14:1) + Phosphate  (cytosol)
   Genes: pgpB

145. Diacylglycerol kinase (n-C18:0)
   1,2-Diacyl-sn-glycerol (dioctadecanoyl, n-C18:0) + ATP C10H12N5O13P3 → ADP C10H12N5O10P2 + H+ + 1,2-dioctadecanoyl-sn-glycerol 3-phosphate  (cytosol)
   Genes: dgkA

146. Phosphatidate phosphatase (n-C18:0)
   H2O + 1,2-dioctadecanoyl-sn-glycerol 3-phosphate → 1,2-Diacyl-sn-glycerol (dioctadecanoyl, n-C18:0) + Phosphate  (cytosol)
   Genes: pgpB

Genes: aas, plsC, gldA, plsY, cfa, clsB, clsA, yccX, dgkA, cdsA, acpP, plsB, ugpQ, glpQ, pldB, pgpB, pgpA, pgsA, psd, pssA